Organism: Caenorhabditis elegans
Category: Metabolic

Summary
A triglyceride (TG, triacylglycerol, TAG, or triacylglyceride) is an ester derived from glycerol and three fatty acids. Triglycerides are the main constituents of body fat in humans and other animals, as well as vegetable fat (Wikipedia). De novo biosynthesis of triglycerides is also known as the phosphatidic acid pathway. All membrane-localized enzymes are coloured dark green in the image. First, dihydroxyacetone phosphate (or glycerone phosphate) from glycolysis is used by the cytoplasmic enzyme glycerol-3-phosphate dehydrogenase [NAD(+)] to synthesize sn-glycerol 3-phosphate. Second, the mitochondrial outer membrane enzyme glycerol-3-phosphate acyltransferase esterifies an acyl-group to the sn-1 position of sn-glycerol 3-phosphate to form 1-acyl-sn-glycerol 3-phosphate (lysophosphatidic acid or LPA). The next three steps are localized to the endoplasmic reticulum membrane. The enzyme 1-acyl-sn-glycerol-3-phosphate acyltransferase converts LPA into phosphatidic acid (1,2-diacyl-sn-glycerol 3-phosphate) by esterifying an acyl-group to the sn-2 position of the glycerol backbone. Next, phosphatidate phosphatase catalyzes the conversion of phosphatidic acid into diacylglycerol. Last, the enzyme diacylglycerol O-acyltransferase synthesizes triacylglycerol from diacylglycerol and a fatty acyl-CoA.

Reactions
1. NADH + Dihydroxyacetone phosphate + Hydrogen Ion => NAD + Glycerol 3-phosphate; catalysed by Glycerol-3-phosphate dehydrogenase [NAD(+)], cytoplasmic (gpdh-2)
2. Tetradecanoyl-CoA + Glycerol 3-phosphate => Coenzyme A + LPA(14:0/0:0); catalysed by Probable glycerol-3-phosphate acyltransferase, mitochondrial (acl-6)
3. Transport: LPA(14:0/0:0) [Mitochondrial Outer Membrane] => LPA(14:0/0:0) [Endoplasmic Reticulum Membrane]
4. Palmityl-CoA + LPA(14:0/0:0) => Coenzyme A + PA(14:0/16:0); catalysed by Putative 1-acyl-sn-glycerol-3-phosphate acyltransferase acl-1 (acl-1)
5. Water + PA(14:0/16:0) => DG(14:0/16:0/0:0) + Phosphate; catalysed by LiPIN (Mammalian lipodystrophy associated) homolog (lpin-1)
6. DG(14:0/16:0/0:0) + Meadoyl-CoA => TG(14:0/16:0/20:3(5Z,8Z,11Z)) + Coenzyme A; catalysed by O-acyltransferase (mboa-2)

Linked pathways
Glycolysis via Dihydroxyacetone phosphate

Proteins
Probable glycerol-3-phosphate dehydrogenase 2 (gpdh-2, P34517); O-acyltransferase (mboa-2, Q9NCE1); LiPIN (Mammalian lipodystrophy associated) homolog (lpin-1, Q9XXT5); Putative 1-acyl-sn-glycerol-3-phosphate acyltransferase acl-1 (acl-1, Q93841); Probable glycerol-3-phosphate acyltransferase, mitochondrial (acl-6, Q22949)

Metabolites
Coenzyme A; DG(14:0/16:0/0:0); Dihydroxyacetone phosphate; Glycerol 3-phosphate; Hydrogen Ion; LPA(14:0/0:0); Meadoyl-CoA; NAD; NADH; PA(14:0/16:0); Palmityl-CoA; Phosphate; TG(14:0/16:0/20:3(5Z,8Z,11Z)); Tetradecanoyl-CoA; Water

References
PMID 8944226, PMID 28978773, PMID 26121959

Pathway: De Novo Triacylglycerol Biosynthesis TG(14:0/16:0/20:3(5Z,8Z,11Z)) (SMP0085478, PW086497)